Cardiolipin Biosynthesis CL(18:0/16:0/22:5(7Z,10Z,13Z,16Z,19Z)/16:0) (SMP0069409, PW070422)

Organism: Mus musculus
Category: Metabolite Pathway / Metabolic
Propagated by homology from SMP0027960

Steps:
1. NADH + Dihydroxyacetone phosphate + Hydrogen Ion => NAD + Glycerol 3-phosphate; catalyst: Glycerol-3-phosphate dehydrogenase [NAD(+)], cytoplasmic (Gpd1)
2. Stearoyl-CoA + Glycerol 3-phosphate => Coenzyme A + LPA(18:0/0:0); catalyst: Glycerol-3-phosphate acyltransferase 1, mitochondrial (Gpam)
3. LPA(18:0/0:0) + Palmityl-CoA => Coenzyme A + PA(18:0/16:0); catalyst: 1-acyl-sn-glycerol-3-phosphate acyltransferase epsilon (Agpat5)
4. Transport: PA(18:0/16:0) [Mitochondrial Outer Membrane] => PA(18:0/16:0) [Mitochondrial Inner Membrane]
5. Cytidine triphosphate + PA(18:0/16:0) => Pyrophosphate + CDP-DG(18:0/16:0); catalyst: Phosphatidate cytidylyltransferase 2 (Cds2); EC 2.7.7.41
6. CDP-DG(18:0/16:0) + Glycerol 3-phosphate => Cytidine monophosphate + PGP(18:0/16:0); catalyst: CDP-diacylglycerol--glycerol-3-phosphate 3-phosphatidyltransferase, mitochondrial (Pgs1); EC 2.7.8.5
7. Water + PGP(18:0/16:0) => PG(18:0/16:0) + Phosphate; catalyst: Phosphatidylglycerophosphatase and protein-tyrosine phosphatase 1 (Ptpmt1)
8. PG(18:0/16:0) + CDP-DG(22:5(7Z,10Z,13Z,16Z,19Z)/16:0) => Cytidine monophosphate + CL(18:0/16:0/22:5(7Z,10Z,13Z,16Z,19Z)/16:0); catalyst: Cardiolipin synthase (CMP-forming) (Crls1)

Linked pathways:
Glycolysis via Dihydroxyacetone phosphate

Proteins:
Glycerol-3-phosphate acyltransferase 1, mitochondrial (Gpam, Q61586); Phosphatidylglycerophosphatase and protein-tyrosine phosphatase 1 (Ptpmt1, Q66GT5); CDP-diacylglycerol--glycerol-3-phosphate 3-phosphatidyltransferase, mitochondrial (Pgs1, Q8BHF7); Phosphatidate cytidylyltransferase 2 (Cds2, Q99L43); 1-acyl-sn-glycerol-3-phosphate acyltransferase epsilon (Agpat5, Q9D1E8); Cardiolipin synthase (CMP-forming) (Crls1, Q80ZM8); Glycerol-3-phosphate dehydrogenase [NAD(+)], cytoplasmic (Gpd1, P13707)

Metabolites:
CDP-DG(18:0/16:0); CDP-DG(22:5(7Z,10Z,13Z,16Z,19Z)/16:0); CL(18:0/16:0/22:5(7Z,10Z,13Z,16Z,19Z)/16:0); Coenzyme A; Cytidine monophosphate; Cytidine triphosphate; Dihydroxyacetone phosphate; Glycerol 3-phosphate; Hydrogen Ion; LPA(18:0/0:0); NAD; NADH; PA(18:0/16:0); PG(18:0/16:0); PGP(18:0/16:0); Palmityl-CoA; Phosphate; Pyrophosphate; Stearoyl-CoA; Water

Summary:
Cardiolipin (CL) is an important component of the inner mitochondrial membrane where it constitutes about 20% of the total lipid composition. It is essential for the optimal function of numerous enzymes that are involved in mitochondrial energy metabolism (Wikipedia). Cardiolipin biosynthesis occurs mainly in the mitochondria, but there also exists an alternative synthesis route for CDP-diacylglycerol that takes place in the endoplasmic reticulum. This second route may supplement this pathway. All membrane-localized enzymes are coloured dark green in the image. First, dihydroxyacetone phosphate (or glycerone phosphate) from glycolysis is used by the cytosolic enzyme glycerol-3-phosphate dehydrogenase [NAD(+)] to synthesize sn-glycerol 3-phosphate. Second, the mitochondrial outer membrane enzyme glycerol-3-phosphate acyltransferase esterifies an acyl-group to the sn-1 position of sn-glycerol 3-phosphate to form 1-acyl-sn-glycerol 3-phosphate (lysophosphatidic acid or LPA). Third, the enzyme 1-acyl-sn-glycerol-3-phosphate acyltransferase converts LPA into phosphatidic acid (PA or 1,2-diacyl-sn-glycerol 3-phosphate) by esterifying an acyl-group to the sn-2 position of the glycerol backbone. PA is then transferred to the inner mitochondrial membrane to continue cardiolipin synthesis. Fourth, magnesium-dependent phosphatidate cytidylyltransferase catalyzes the conversion of PA into CDP-diacylglycerol. Fifth, CDP-diacylglycerol--glycerol-3-phosphate 3-phosphatidyltransferase synthesizes phosphatidylglycerophosphate (PGP). Sixth, phosphatidylglycerophosphatase and protein-tyrosine phosphatase dephosphorylates PGP to form phosphatidylglycerol (PG). Last, cardiolipin synthase catalyzes the synthesis of cardiolipin by transferring a phosphatidyl group from a second CDP-diacylglycerol to PG. It requires a divalent metal cation cofactor.

References:
PMID 22409430